One subsystem of AGORA2 Helicobacter pylori NQ392, a genome-scale metabolic model of Helicobacter pylori NQ392, version 2.01: 8 reactions and 7 genes.
Reactions are grouped by the subsystem they have in other AGORA2 strains.

reaction | equation | compartment | EC | gene rule | PMID
ATP synthase (four protons for one ATP), periplasmatic | ADP [cytoplasm] + 4 H+ [periplasm] + phosphate [cytoplasm] → ATP [cytoplasm] + H2O [cytoplasm] + 3 H+ [cytoplasm] | several | - | - | -
cytochrome-c oxidase (2 protons) | 2 Ferrocytochrome C + 2 H+ + 0.5 O2 → 2 Ferricytochrome c + H2O | cytoplasm | 1.9.3.1 | HPNQ392_RS06820 or HPNQ392_RS06825 or HPNQ392_RS06830 or HPNQ392_RS06835 | -
cytochrome oxidase bd (menaquinol-8: 2 protons), periplasmatic | 2 H+ [cytoplasm] + Menaquinol 8 [cytoplasm] + 0.5 O2 [cytoplasm] → H2O [cytoplasm] + 2 H+ [periplasm] + Menaquinone 8 [cytoplasm] | several | - | - | -
cytochrome oxidase bd (ubiquinol-8: 2 protons), periplasmatic | 2 H+ [cytoplasm] + 0.5 O2 [cytoplasm] + Ubiquinol-8 [cytoplasm] → H2O [cytoplasm] + 2 H+ [periplasm] + Ubiquinone-8 [cytoplasm] | several | - | - | -
Fe2 NAD oxidoreductase | 2 Fe2+ + H+ + NAD+ ⇌ 2 Fe3+ + NADH | cytoplasm | - | HPNQ392_RS06285 | -
flavin reductase (NAD) | H+ + NADH + Riboflavin → NAD+ + Reduced riboflavin | cytoplasm | 1.5.1.36, 1.5.1.41 | HPNQ392_RS02280 | -
NADH dehydrogenase (ubiquinone-8 & 3.5 protons), periplasmatic | 4.5 H+ [cytoplasm] + NADH [cytoplasm] + Ubiquinone-8 [cytoplasm] → 3.5 H+ [periplasm] + NAD+ [cytoplasm] + Ubiquinol-8 [cytoplasm] | several | - | - | -
sn-glycerol 3-phosphate:quinone oxidoreductase | Glycerol 3-phosphate + Chinone ⇌ Dihydroxyacetone phosphate + Hydroquinone | cytoplasm | - | WP_000401699.1 | -

Genes: HPNQ392_RS06820, HPNQ392_RS06825, HPNQ392_RS06830, HPNQ392_RS06835, HPNQ392_RS06285, HPNQ392_RS02280, WP_000401699.1

Subsystem: Respiration